# Cardiolipin Biosynthesis CL(18:0/16:1(9Z)/18:0/20:4(5Z,8Z,11Z,14Z)) (SMP0093451, PW094472)

Organism: Rattus norvegicus
Category: Metabolite Pathway / Metabolic

## Description
Cardiolipin (CL) is an important component of the inner mitochondrial membrane where it constitutes about 20% of the total lipid composition. It is essential for the optimal function of numerous enzymes that are involved in mitochondrial energy metabolism (Wikipedia). Cardiolipin biosynthesis occurs mainly in the mitochondria, but there also exists an alternative synthesis route for CDP-diacylglycerol that takes place in the endoplasmic reticulum. This second route may supplement this pathway. All membrane-localized enzymes are coloured dark green in the image. First, dihydroxyacetone phosphate (or glycerone phosphate) from glycolysis is used by the cytosolic enzyme glycerol-3-phosphate dehydrogenase [NAD(+)] to synthesize sn-glycerol 3-phosphate. Second, the mitochondrial outer membrane enzyme glycerol-3-phosphate acyltransferase esterifies an acyl-group to the sn-1 position of sn-glycerol 3-phosphate to form 1-acyl-sn-glycerol 3-phosphate (lysophosphatidic acid or LPA). Third, the enzyme 1-acyl-sn-glycerol-3-phosphate acyltransferase converts LPA into phosphatidic acid (PA or 1,2-diacyl-sn-glycerol 3-phosphate) by esterifying an acyl-group to the sn-2 position of the glycerol backbone. PA is then transferred to the inner mitochondrial membrane to continue cardiolipin synthesis. Fourth, magnesium-dependent phosphatidate cytidylyltransferase catalyzes the conversion of PA into CDP-diacylglycerol. Fifth, CDP-diacylglycerol--glycerol-3-phosphate 3-phosphatidyltransferase synthesizes phosphatidylglycerophosphate (PGP). Sixth, phosphatidylglycerophosphatase and protein-tyrosine phosphatase dephosphorylates PGP to form phosphatidylglycerol (PG). Last, cardiolipin synthase catalyzes the synthesis of cardiolipin by transferring a phosphatidyl group from a second CDP-diacylglycerol to PG. It requires a divalent metal cation cofactor.

## Proteins
Phosphatidate cytidylyltransferase (Cds2, G3V8W2); Phosphatidylglycerophosphatase and protein-tyrosine phosphatase 1 (Ptpmt1, G3V7B6); CDP-diacylglycerol--glycerol-3-phosphate 3-phosphatidyltransferase (Pgs1, D4A5W8); Cardiolipin synthase (CMP-forming) (Crls1, Q5U2V5); Glycerol-3-phosphate dehydrogenase [NAD(+)] (Gpd1l, D3ZAP9); Glycerol-3-phosphate acyltransferase 2, mitochondrial (Gpat2, D3ZI76); 1-acylglycerol-3-phosphate O-acyltransferase 1

## Metabolites
CDP-DG(18:0/16:1(9Z)); CDP-DG(18:0/20:4(5Z,8Z,11Z,14Z)); CL(18:0/16:1(9Z)/18:0/20:4(5Z,8Z,11Z,14Z)); Coenzyme A; Cytidine monophosphate; Cytidine triphosphate; Dihydroxyacetone phosphate; Glycerol 3-phosphate; Hydrogen Ion; LPA(18:0/0:0); NAD; NADH; PA(18:0/16:1(9Z)); PG(18:0/16:1(9Z)); PGP(18:0/16:1(9Z)); Palmitoleyl-CoA; Phosphate; Pyrophosphate; Stearoyl-CoA; Water

## Reactions
1. NADH + Dihydroxyacetone phosphate + Hydrogen Ion => NAD + Glycerol 3-phosphate; catalyst: Glycerol-3-phosphate dehydrogenase [NAD(+)], cytoplasmic (Gpd1l)
2. Stearoyl-CoA + Glycerol 3-phosphate => Coenzyme A + LPA(18:0/0:0); catalyst: Glycerol-3-phosphate acyltransferase 2, mitochondrial (Gpat2)
3. LPA(18:0/0:0) + Palmitoleyl-CoA => Coenzyme A + PA(18:0/16:1(9Z)); catalyst: 1-acylglycerol-3-phosphate O-acyltransferase 1
4. Transport: PA(18:0/16:1(9Z)) [Mitochondrial Outer Membrane] => PA(18:0/16:1(9Z)) [Mitochondrial Inner Membrane]
5. Cytidine triphosphate + PA(18:0/16:1(9Z)) => Pyrophosphate + CDP-DG(18:0/16:1(9Z)); catalyst: Phosphatidate cytidylyltransferase (Cds2); EC 2.7.7.41
6. CDP-DG(18:0/16:1(9Z)) + Glycerol 3-phosphate => Cytidine monophosphate + PGP(18:0/16:1(9Z)); catalyst: CDP-diacylglycerol--glycerol-3-phosphate 3-phosphatidyltransferase (Pgs1); EC 2.7.8.5
7. Water + PGP(18:0/16:1(9Z)) => PG(18:0/16:1(9Z)) + Phosphate; catalyst: Phosphatidylglycerophosphatase and protein-tyrosine phosphatase 1 (Ptpmt1)
8. CDP-DG(18:0/20:4(5Z,8Z,11Z,14Z)) + PG(18:0/16:1(9Z)) => Cytidine monophosphate + CL(18:0/16:1(9Z)/18:0/20:4(5Z,8Z,11Z,14Z)); catalyst: Cardiolipin synthase (CMP-forming) (Crls1)

## Linked pathways
Glycolysis via Dihydroxyacetone phosphate

## References
PMID 15057822, PMID 22673903, PMID 15489334, PMID 15632090